Transport, solvent extrusion in an organism or community that the file does not name
Subsystem of Mergem of iABA974 (mergem v1.1.0) (AzizBenA/iABA974_SoF1_GEM), a genome-scale metabolic model of an organism or community that the file does not name. It holds 17 reactions and 12 genes.
The model file names no subsystems; reactions are grouped by the subsystem or pathway that their identifiers have in BiGG, VMH, KEGG or MetaCyc, so a group may be only a fragment of its pathway.

- Ampicillin [periplasm] + H+ [periplasm] → Ampicillin [extracellular space] + H+ [cytosol]. Ampicilin  transport out via proton antiport TtgABC system  periplasmexternal, encoded by (AAFOLC_16065 and AAFOLC_16070) or (AAFOLC_08680 and AAFOLC_08690 and AAFOLC_12945).
- Chloramphenicol [cytosol] + H+ [periplasm] → Chloramphenicol [extracellular space] + H+ [cytosol]. Chloramphenicol extrusion, encoded by (AAFOLC_16065 and AAFOLC_16070) or (AAFOLC_08680 and AAFOLC_08690 and AAFOLC_12945).
- ATP [cytosol] + Chloramphenicol [cytosol] + H2O [cytosol] → ADP [cytosol] + Chloramphenicol [extracellular space] + H+ [cytosol] + Phosphate [cytosol]. Chloramphenicol extrusion via ABC system, encoded by AAFOLC_03020 and AAFOLC_03025. MetaNetX MNXR155313.
- Formaldehyde [cytosol] + H+ [periplasm] → Formaldehyde [extracellular space] + H+ [cytosol]. Formaldehyde extrusion pump, encoded by AAFOLC_06175 and AAFOLC_06180 and AAFOLC_18195.
- H+ [periplasm] + Indole 3 acetate [cytosol] → H+ [cytosol] + Indole 3 acetate [periplasm]. Indole 3 acetic acid export  periplasm, encoded by AAFOLC_13080. MetaNetX MNXR158999.
- H+ [periplasm] + Indole [cytosol] → H+ [cytosol] + Indole [extracellular space]. Indole transport out via proton antiport  cytosolexternal, encoded by (AAFOLC_16065 and AAFOLC_16070) or (AAFOLC_08680 and AAFOLC_08690 and AAFOLC_12945).
- H+ [periplasm] + Indole [periplasm] → H+ [cytosol] + Indole [extracellular space]. Indole transport out via proton antiport  periplasmexternal, encoded by (AAFOLC_16065 and AAFOLC_16070) or (AAFOLC_08680 and AAFOLC_08690 and AAFOLC_12945).
- H+ [periplasm] + M-Xylene [cytosol] → H+ [cytosol] + M-Xylene [extracellular space]. M xylene  transport out via proton antiport  cytosolexternal, encoded by (AAFOLC_16065 and AAFOLC_16070) or (AAFOLC_08680 and AAFOLC_08690 and AAFOLC_12945).
- H+ [periplasm] + M-Xylene [periplasm] → H+ [cytosol] + M-Xylene [extracellular space]. M xylene transport out via proton antiport  periplasmexternal, encoded by (AAFOLC_16065 and AAFOLC_16070) or (AAFOLC_08680 and AAFOLC_08690 and AAFOLC_12945).
- ATP [cytosol] + H2O [cytosol] + Phenylethyl alcohol [cytosol] → ADP [cytosol] + H+ [cytosol] + Phenylethyl alcohol [extracellular space] + Phosphate [cytosol]. Phenylethanol extrusiont via ABC system, encoded by AAFOLC_03020 and AAFOLC_03025. MetaNetX MNXR160492.
- H+ [periplasm] + P-methyltoluene [cytosol] → H+ [cytosol] + P-methyltoluene [extracellular space]. P xylene  transport out via proton antiport  cytosolexternal, encoded by (AAFOLC_16065 and AAFOLC_16070) or (AAFOLC_08680 and AAFOLC_08690 and AAFOLC_12945).
- H+ [periplasm] + P-methyltoluene [periplasm] → H+ [cytosol] + P-methyltoluene [extracellular space]. P xylene transport out via proton antiport  periplasmexternal, encoded by (AAFOLC_16065 and AAFOLC_16070) or (AAFOLC_08680 and AAFOLC_08690 and AAFOLC_12945).
- H+ [periplasm] + Toluene [cytosol] → H+ [cytosol] + Toluene [extracellular space]. Toluene  transport out via proton antiport  cytosolexternal, encoded by (AAFOLC_16065 and AAFOLC_16070) or (AAFOLC_08680 and AAFOLC_08690 and AAFOLC_12945).
- H+ [periplasm] + Toluene [cytosol] → H+ [cytosol] + Toluene [periplasm]. Toluene  transport out via proton antiport  cytosolperiplasm, encoded by AAFOLC_00740. MetaNetX MNXR163025.
- H+ [periplasm] + Toluene [periplasm] → H+ [cytosol] + Toluene [extracellular space]. Toluene transport out via proton antiport  periplasmexternal, encoded by (AAFOLC_16065 and AAFOLC_16070) or (AAFOLC_08680 and AAFOLC_08690 and AAFOLC_12945).
- H+ [periplasm] + Tetracycline [cytosol] → H+ [cytosol] + Tetracycline [extracellular space]. Tetracycline transport via TtgABC  system, encoded by (AAFOLC_16065 and AAFOLC_16070) or (AAFOLC_08680 and AAFOLC_08690 and AAFOLC_12945).
- H+ [periplasm] + Tetracycline [cytosol] → H+ [cytosol] + Tetracycline [periplasm]. Tetracycline Efflux  MSF, encoded by AAFOLC_00740. Rhea 35236, 35238; MetaNetX MNXR167045.

Genes: AAFOLC_16065, AAFOLC_16070, AAFOLC_08680, AAFOLC_08690, AAFOLC_12945, AAFOLC_03020, AAFOLC_03025, AAFOLC_06175, AAFOLC_06180, AAFOLC_18195, AAFOLC_13080, AAFOLC_00740